pyruvate fermentation to acetone in an organism or community that the file does not name
Subsystem of filtered-Reactions.tbl (DriesClose/Validation-PaRMMoSaHN), a genome-scale metabolic model of an organism or community that the file does not name. It holds 3 reactions and 1 gene.

1. pyruvate ferredoxin oxidoreductase (rxn05938_c0), EC 1.2.7.1, 1.2.7.2
   CO2 + H+ + Acetyl-CoA + 2 Reducedferredoxin <=> Pyruvate + CoA + 2 Oxidizedferredoxin  (cytosol)
   Genes: KMAKEL_18850

2. PDH2 (rxn10951_c0), EC 1.2.7.1, 1.2.7.2
   Pyruvate + 2 H+ + CoA + FMN => CO2 + Acetyl-CoA + FMNH2  (cytosol)
   Genes: KMAKEL_18850

3. 2-oxobutanoate:ferredoxin 2-oxidoreductase (CoA-propionylating) (rxn05940_c0), EC 1.2.7.1, 1.2.7.2
   CoA + 2-Oxobutyrate + 2 Oxidizedferredoxin => CO2 + H+ + Propionyl-CoA + 2 Reducedferredoxin  (cytosol)
   Genes: KMAKEL_18850